hydrogen production VIII in an organism or community that the file does not name
Subsystem of GCA_000828055.2 (dienerlab/2026_strain_course), a genome-scale metabolic model of an organism or community that the file does not name. It holds 5 reactions and 6 genes.

reaction | equation | compartment | EC | gene rule | PMID
rxn05759_c0: hydrogen:ferredoxin oxidoreductase | 2 H+ + 2 Reducedferredoxin → 2 Oxidizedferredoxin + H2 | cytosol | 1.12.7.2 | CP010523_2_1035 and CP010523_2_1036 and (CP010523_2_1037 or CP010523_2_1434) and CP010523_2_1039 and CP010523_2_1040 | -
rxn90057_c0: ferredoxin hydrogenase (chemiosmosis) | 4 H+ [cytosol] + 2 Reducedferredoxin [cytosol] ⇌ 2 H+ [extracellular space] + 2 Oxidizedferredoxin [cytosol] + H2 [cytosol] | several | 1.12.7.2 | CP010523_2_1035 and CP010523_2_1036 and (CP010523_2_1037 or CP010523_2_1434) and CP010523_2_1039 and CP010523_2_1040 | -
rxn08734_c0: hydrogenase (ubiquinone-8: 2 protons) (periplasm) | 2 H+ [cytosol] + H2 [cytosol] + Ubiquinone-8 [cytosol] → 2 H+ [extracellular space] + Ubiquinol-8 [cytosol] | several | 1.12.7.2 | CP010523_2_1035 and CP010523_2_1036 and (CP010523_2_1037 or CP010523_2_1434) and CP010523_2_1039 and CP010523_2_1040 | -
rxn08735_c0: Hydrogenase (menaquinone8: 2 protons) (periplasm) | 2 H+ [cytosol] + H2 [cytosol] + Menaquinone 8 [cytosol] → 2 H+ [extracellular space] + Menaquinol 8 [cytosol] | several | 1.12.7.2 | CP010523_2_1035 and CP010523_2_1036 and (CP010523_2_1037 or CP010523_2_1434) and CP010523_2_1039 and CP010523_2_1040 | -
rxn08736_c0: Hydrogenase (Demethylmenaquinone-8: 2 protons) (periplasm) | 2 H+ [cytosol] + H2 [cytosol] + 2-Demethylmenaquinone 8 [cytosol] → 2 H+ [extracellular space] + 2-Demethylmenaquinol 8 [cytosol] | several | 1.12.7.2 | CP010523_2_1035 and CP010523_2_1036 and (CP010523_2_1037 or CP010523_2_1434) and CP010523_2_1039 and CP010523_2_1040 | -

Genes: CP010523_2_1035, CP010523_2_1036, CP010523_2_1037, CP010523_2_1434, CP010523_2_1039, CP010523_2_1040